# Galactose metabolism - Pteropus vampyrus (Indian flying fox)
KEGG pathway pgig00052
Organism: Pteropus vampyrus (Indian flying fox) (Eukaryotes > Animals > Mammals > Chiroptera)
Projected from a reference pathway through KEGG orthologs, so not all of it need apply to this organism.
Class: Metabolism > Carbohydrate metabolism

Galactose degradation, Leloir pathway, galactose => alpha-D-glucose-1P (module M00632, complete in this genome)
1) D-Galactose <=> alpha-D-Galactose (R10619, EC 5.1.3.3). Catalysed by aldose 1-epimerase: GALM (120621761).
2) alpha-D-Galactose => alpha-D-Galactose 1-phosphate. ATP + alpha-D-Galactose <=> ADP + alpha-D-Galactose 1-phosphate (R01092, EC 2.7.1.6). Catalysed by galactokinase: GALK1 (120600015).
3) alpha-D-Galactose 1-phosphate + UDP-glucose <=> UDP-alpha-D-galactose + D-Glucose 1-phosphate. UDP-glucose + alpha-D-Galactose 1-phosphate <=> D-Glucose 1-phosphate + UDP-alpha-D-galactose (R00955, EC 2.7.7.12). Catalysed by UDPglucose--hexose-1-phosphate uridylyltransferase: GALT (120612889).
4) UDP-alpha-D-galactose <=> UDP-glucose. UDP-glucose <=> UDP-alpha-D-galactose (R00291, EC 5.1.3.2). Catalysed by UDP-glucose 4-epimerase: GALE (120595958).

Further reactions
* D-Galactose <=> Galactitol. D-Galactose + NADH + H+ <=> Galactitol + NAD+ (R01093, EC 1.1.1.21). Catalysed by aldehyde reductase: AKR1B1 (120601051).
* D-Tagatose 6-phosphate <=> D-Tagatose 1,6-bisphosphate. D-Tagatose 6-phosphate + ATP <=> D-Tagatose 1,6-bisphosphate + ADP (R03236, EC 2.7.1.11). Catalysed by 6-phosphofructokinase 1: PFKL (120598551), 120609674, PFKM (120618224).
* D-Tagatose 6-phosphate <=> D-Tagatose 1,6-bisphosphate. CTP + D-Tagatose 6-phosphate <=> CDP + D-Tagatose 1,6-bisphosphate (R03237, EC 2.7.1.11). Catalysed by 6-phosphofructokinase 1: PFKL, 120609674, PFKM.
* D-Tagatose 6-phosphate <=> D-Tagatose 1,6-bisphosphate. UTP + D-Tagatose 6-phosphate <=> UDP + D-Tagatose 1,6-bisphosphate (R03238, EC 2.7.1.11). Catalysed by 6-phosphofructokinase 1: PFKL, 120609674, PFKM.
* D-Tagatose 6-phosphate <=> D-Tagatose 1,6-bisphosphate. ITP + D-Tagatose 6-phosphate <=> IDP + D-Tagatose 1,6-bisphosphate (R03239, EC 2.7.1.11). Catalysed by 6-phosphofructokinase 1: PFKL, 120609674, PFKM.
* D-Galactose <=> Galactitol. D-Galactose + NADPH + H+ <=> Galactitol + NADP+ (R01095, EC 1.1.1.21). Catalysed by aldehyde reductase: AKR1B1.
* UDP-alpha-D-galactose => Lactose. UDP-alpha-D-galactose + D-Glucose <=> UDP + Lactose (R00503, EC 2.4.1.22). Catalysed by alpha-lactalbumin: LALBA (120618562); beta-1,4-galactosyltransferase 1: B4GALT1 (120612917); beta-1,4-galactosyltransferase 2: B4GALT2 (120619485).
* Lactose => alpha-D-Glucose + D-Galactose. Lactose + H2O <=> alpha-D-Glucose + D-Galactose (R01678, EC 3.2.1.108, 3.2.1.23). Catalysed by lactase-phlorizin hydrolase: LCT (120611943); beta-galactosidase: GLB1 (120586787).
* alpha-D-Glucose <=> alpha-D-Glucose 6-phosphate. ATP + alpha-D-Glucose <=> ADP + alpha-D-Glucose 6-phosphate (R01786, EC 2.7.1.1, 2.7.1.2). Catalysed by hexokinase: HK2 (120594630), HKDC1 (120609468), HK1 (120609469), HK3 (120616551); glucokinase: GCK (120589556).
* alpha-D-Glucose 6-phosphate <=> alpha-D-Glucose. alpha-D-Glucose 6-phosphate + H2O <=> alpha-D-Glucose + Orthophosphate (R01788, EC 3.1.3.9). Catalysed by glucose-6-phosphatase: G6PC3 (120589204), G6PC2 (120596847), G6PC1 (120611062).
* alpha-D-Galactosyl-(1->3)-1D-myo-inositol <=> D-Galactose + myo-Inositol. alpha-D-Galactosyl-(1->3)-1D-myo-inositol + H2O <=> myo-Inositol + D-Galactose (R01194, EC 3.2.1.22). Catalysed by alpha-galactosidase: GLA (120611558).
* Raffinose => Sucrose. Raffinose + H2O <=> D-Galactose + Sucrose (R01103, EC 3.2.1.22). Catalysed by alpha-galactosidase: GLA.
* Sucrose => D-Glucose + D-Fructose. Sucrose + H2O <=> D-Fructose + D-Glucose (R00801, EC 3.2.1.10, 3.2.1.20, 3.2.1.48). Catalysed by alpha-glucosidase: 120618278; sucrase-isomaltase: SI (120598504); maltase-glucoamylase: MGAM (120600991), MGAM2 (120600992); lysosomal alpha-glucosidase: GAA (120600099); neutral alpha-glucosidase C: GANC (120622750).
* Melibiose => D-Galactose + D-Glucose. Melibiose + H2O <=> D-Galactose + D-Glucose (R01101, EC 3.2.1.22). Catalysed by alpha-galactosidase: GLA.
* Stachyose => D-Galactose + Raffinose. Stachyose + H2O <=> Raffinose + D-Galactose (R03634, EC 3.2.1.22). Catalysed by alpha-galactosidase: GLA.
* D-Gal alpha 1->6D-Gal alpha 1->6D-Glucose => Melibiose + D-Galactose. D-Gal alpha 1->6D-Gal alpha 1->6D-Glucose + H2O <=> D-Galactose + Melibiose (R05549, EC 3.2.1.22). Catalysed by alpha-galactosidase: GLA.
* D-Glucose 1-phosphate <=> UDP-glucose. UTP + D-Glucose 1-phosphate <=> Diphosphate + UDP-glucose (R00289, EC 2.7.7.9). Catalysed by UTP--glucose-1-phosphate uridylyltransferase: UGP2 (120621588).
* D-Glucose 1-phosphate <=> alpha-D-Glucose 6-phosphate (R00959, EC 5.4.2.2). Catalysed by phosphoglucomutase: 120618822; phosphoglucomutase / phosphopentomutase: PGM2 (120591102).
* 3-beta-D-Galactosyl-sn-glycerol <=> Glycerol + D-Galactose. 3-beta-D-Galactosyl-sn-glycerol + H2O <=> D-Galactose + Glycerol (R01104, EC 3.2.1.22). Catalysed by alpha-galactosidase: GLA.
* Epimelibiose <=> D-Mannose + D-Galactose. Epimelibiose + H2O <=> D-Mannose + D-Galactose (R01329, EC 3.2.1.22). Catalysed by alpha-galactosidase: GLA.
* Melibiitol <=> D-Sorbitol + D-Galactose. Melibiitol + H2O <=> D-Sorbitol + D-Galactose (R02926, EC 3.2.1.22). Catalysed by alpha-galactosidase: GLA.

Modules complete in this genome
* Galactose degradation, Leloir pathway, galactose => alpha-D-glucose-1P (M00632)
* UDP-Gal biosynthesis, Gal => UDP-Gal (M00554)
